Pathway: Metabolic pathways - Caballeronia insecticola (part 10 of 11)
KEGG pathway buo01100
Organism: Caballeronia insecticola (Prokaryotes > Bacteria > Betaproteobacteria > Caballeronia)
Genes are placed on KEGG's reference pathway by orthology. The organism may not use every step.

Further reactions:
* Maltose <=> D-Glucose. Amylose + n D-Glucose <=> n Maltose (R05196, EC 2.4.1.25). Catalysed by 4-alpha-glucanotransferase: malQ.
* 4a-Hydroxytetrahydrobiopterin <=> Dihydrobiopterin. 4a-Hydroxytetrahydrobiopterin <=> Dihydrobiopterin + H2O (R04734, EC 4.2.1.96). Catalysed by 4a-hydroxytetrahydrobiopterin dehydratase: BRPE64_BCDS01630.
* Tetrahydrobiopterin <=> 7,8-Dihydrobiopterin. Tetrahydrobiopterin + NADP+ <=> 7,8-Dihydrobiopterin + NADPH + H+ (R11765, EC 1.5.1.3). Catalysed by dihydrofolate reductase: folA.
* O-Acetyl-L-serine <=> S-Sulfo-L-cysteine. O-Acetyl-L-serine + Thiosulfate <=> S-Sulfo-L-cysteine + Acetate (R03132, EC 2.5.1.144). Catalysed by S-sulfo-L-cysteine synthase (O-acetyl-L-serine-dependent): cysM (BRPE64_ACDS20580).
* N-Acetylneuraminate <=> N-Acetyl-D-mannosamine. N-Acetylneuraminate <=> N-Acetyl-D-mannosamine + Pyruvate (R01811, EC 4.1.3.3). Catalysed by N-acetylneuraminate lyase: BRPE64_CCDS03040.
* (2R)-3-Sulfolactate <=> 3-Sulfopyruvate. (2R)-3-Sulfolactate + NADP+ <=> 3-Sulfopyruvate + NADPH + H+ (R07137, EC 1.1.1.338). Catalysed by (2R)-3-sulfolactate dehydrogenase (NADP+): BRPE64_DCDS09650.
* (2R)-3-Sulfolactate <=> Pyruvate. (2R)-3-Sulfolactate <=> Pyruvate + HSO3- (R07633, EC 4.4.1.24). Catalysed by (2R)-sulfolactate sulfo-lyase subunit alpha: BRPE64_DCDS09680; (2R)-sulfolactate sulfo-lyase subunit beta: BRPE64_DCDS09670.
* Galactosylceramide <=> Sulfatide. Sulfatide + H2O <=> Galactosylceramide + Sulfate (R04856, EC 3.1.6.1). Catalysed by arylsulfatase: BRPE64_CCDS05870, aslA (BRPE64_DCDS04390).
* Reduced FMN <=> FMN. Reduced FMN + NADP+ <=> FMN + NADPH + H+ (R05706, EC 1.5.1.38). Catalysed by FMN reductase: BRPE64_DCDS05590.
* Reduced FMN <=> Prenylated FMNH2. Dimethylallyl phosphate + Reduced FMN <=> Prenylated FMNH2 + Orthophosphate (R11225, EC 2.5.1.129). Catalysed by flavin prenyltransferase: BRPE64_ACDS24700, BRPE64_CCDS07070.
* Methylamine <=> Formaldehyde. Methylamine + H2O + 2 Amicyanin <=> Formaldehyde + Ammonia + 2 Reduced amicyanin + 2 H+ (R00606, EC 1.4.9.1). Catalysed by methylamine dehydrogenase light chain: BRPE64_BCDS07560; methylamine dehydrogenase heavy chain: BRPE64_BCDS07590.
* Formaldehyde <=> Formate. Formaldehyde + NAD+ + H2O <=> Formate + NADH + H+ (R00604, EC 1.2.1.46). Catalysed by glutathione-independent formaldehyde dehydrogenase: BRPE64_BCDS13860.
* S-(Hydroxymethyl)glutathione <=> S-Formylglutathione. S-(Hydroxymethyl)glutathione + NAD+ <=> S-Formylglutathione + NADH + H+ (R06983, EC 1.1.1.284). Catalysed by S-(hydroxymethyl)glutathione dehydrogenase / alcohol dehydrogenase: BRPE64_ACDS05220, BRPE64_BCDS10920, BRPE64_CCDS06760.
* S-Formylglutathione <=> Formate. S-Formylglutathione + H2O <=> Formate + Glutathione (R00527, EC 3.1.2.12). Catalysed by S-formylglutathione hydrolase: BRPE64_ACDS05230.
* 5,6,7,8-Tetrahydromethanopterin + Formaldehyde <=> 5,10-Methylenetetrahydromethanopterin. 5,6,7,8-Tetrahydromethanopterin + Formaldehyde <=> 5,10-Methylenetetrahydromethanopterin + H2O (R08058, EC 4.2.1.147). Catalysed by 5,6,7,8-tetrahydromethanopterin hydro-lyase: BRPE64_BCDS01560, BRPE64_DCDS00870, BRPE64_DCDS01190.
* D-Galacturonate <=> D-Galactaro-1,5-lactone. D-Galacturonate + NAD+ <=> D-Galactaro-1,5-lactone + NADH + H+ (R10841, EC 1.1.1.203). Catalysed by uronate dehydrogenase: BRPE64_CCDS03890, BRPE64_DCDS05270, BRPE64_DCDS05310.
* D-Galactaro-1,5-lactone <=> D-Galactaro-1,4-lactone (R10846, EC 5.4.1.4). Catalysed by D-galactarolactone isomerase: BRPE64_DCDS00450, BRPE64_ECDS02580.
* Molybdoenzyme molybdenum cofactor <=> Guanylyl molybdenum cofactor. Molybdoenzyme molybdenum cofactor + GTP <=> Guanylyl molybdenum cofactor + Diphosphate (R11581, EC 2.7.7.77). Catalysed by molybdenum cofactor guanylyltransferase: mobA (BRPE64_ACDS19930).
* Molybdoenzyme molybdenum cofactor <=> Cytidylyl molybdenum cofactor. Molybdoenzyme molybdenum cofactor + CTP <=> Cytidylyl molybdenum cofactor + Diphosphate (R11582, EC 2.7.7.76). Catalysed by molybdenum cofactor cytidylyltransferase: BRPE64_BCDS03120.
* 5-Oxoproline <=> L-Glutamate. ATP + 5-Oxoproline + 2 H2O <=> ADP + Orthophosphate + L-Glutamate (R00251, EC 3.5.2.9). Catalysed by 5-oxoprolinase (ATP-hydrolysing) subunit A: BRPE64_ACDS26700; 5-oxoprolinase (ATP-hydrolysing) subunit B: BRPE64_ACDS26680; 5-oxoprolinase (ATP-hydrolysing) subunit C: BRPE64_ACDS26690.
* Propanoate <=> Propanoyl-CoA. ATP + Propanoate + CoA <=> AMP + Diphosphate + Propanoyl-CoA (R00925, EC 6.2.1.1, 6.2.1.17). Catalysed by acetyl-CoA synthetase: BRPE64_ACDS10530, BRPE64_BCDS02730, BRPE64_DCDS01300; propionyl-CoA synthetase: prpE (BRPE64_ACDS18690).
* Propanoate <=> Propanoyl phosphate. ATP + Propanoate <=> ADP + Propanoyl phosphate (R01353, EC 2.7.2.1). Catalysed by acetate kinase: ackA, BRPE64_DCDS09870.
* D-Tagatose 1,6-bisphosphate <=> D-Glyceraldehyde 3-phosphate. D-Tagatose 1,6-bisphosphate <=> Glycerone phosphate + D-Glyceraldehyde 3-phosphate (R01069, EC 4.1.2.40). Catalysed by D-tagatose-1,6-bisphosphate aldolase subunit GatZ/KbaZ: kbaZ (BRPE64_CCDS02490).
* myo-Inositol 4-phosphate <=> myo-Inositol. myo-Inositol 4-phosphate + H2O <=> myo-Inositol + Orthophosphate (R01186, EC 3.1.3.25). Catalysed by myo-inositol-1(or 4)-monophosphatase: suhB.
* Glycerone <=> Glycerone phosphate. Phosphoenolpyruvate + Glycerone <=> Pyruvate + Glycerone phosphate (R01012, EC 2.7.1.121). Catalysed by phosphoenolpyruvate---glycerone phosphotransferase subunit DhaK: BRPE64_BCDS07260, BRPE64_DCDS01820; phosphoenolpyruvate---glycerone phosphotransferase subunit DhaL: BRPE64_BCDS07250, dhaL (BRPE64_DCDS01830).
* 4-Aminobutyraldehyde <=> 4-Aminobutanoate. 4-Aminobutyraldehyde + NADP+ + H2O <=> 4-Aminobutanoate + NADPH + H+ (R01986, EC 1.2.1.3). Catalysed by aldehyde dehydrogenase (NAD+): BRPE64_ACDS21080, BRPE64_BCDS02370, BRPE64_BCDS07470, BRPE64_CCDS00220, BRPE64_CCDS06450, BRPE64_CCDS07480, BRPE64_DCDS05660, BRPE64_DCDS06590.
* 4-Aminobutyraldehyde <=> 4-Aminobutanoate. 4-Aminobutyraldehyde + NAD+ + H2O <=> 4-Aminobutanoate + NADH + H+ (R02549, EC 1.2.1.3). Catalysed by aldehyde dehydrogenase (NAD+): BRPE64_ACDS21080, BRPE64_BCDS02370, BRPE64_BCDS07470, BRPE64_CCDS00220, BRPE64_CCDS06450, BRPE64_CCDS07480, BRPE64_DCDS05660, BRPE64_DCDS06590.
* Putrescine <=> 4-Aminobutyraldehyde. Putrescine + Pyruvate <=> 4-Aminobutyraldehyde + L-Alanine (R08714, EC 2.6.1.113). Catalysed by putrescine---pyruvate transaminase: BRPE64_BCDS10620.
* 5-Hydroxy-N-formylkynurenine <=> 5-Hydroxykynurenine. 5-Hydroxy-N-formylkynurenine + H2O <=> 5-Hydroxykynurenine + Formate (R04911, EC 3.5.1.9). Catalysed by arylformamidase: BRPE64_ACDS22760.
* 3,4-Dihydroxymandelaldehyde <=> 3,4-Dihydroxyphenylethyleneglycol. 3,4-Dihydroxyphenylethyleneglycol + NAD+ <=> 3,4-Dihydroxymandelaldehyde + NADH + H+ (R04880, EC 1.1.1.1). Catalysed by S-(hydroxymethyl)glutathione dehydrogenase / alcohol dehydrogenase: BRPE64_ACDS05220, BRPE64_BCDS10920, BRPE64_CCDS06760.
* Creatinine <=> N-Methylhydantoin. Creatinine + H2O <=> N-Methylhydantoin + Ammonia (R02922, EC 3.5.4.21). Catalysed by cytosine/creatinine deaminase: codA.
* L-Glutamate 5-semialdehyde <=> L-Glutamate. L-Glutamate 5-semialdehyde + NAD+ + H2O <=> L-Glutamate + NADH + H+ (R00245, EC 1.2.1.88). Catalysed by RHH-type transcriptional regulator, proline utilization regulon repressor / proline dehydrogenase / delta 1-pyrroline-5-carboxylate dehydrogenase: putA.
* Parapyruvate <=> Pyruvate. Parapyruvate <=> 2 Pyruvate (R00008, EC 4.1.3.17). Catalysed by 4-hydroxy-4-methyl-2-oxoglutarate aldolase: BRPE64_DCDS10440.
* Galactitol <=> D-Tagatose. Galactitol + NAD+ <=> D-Tagatose + NADH + H+ (R02928, EC 1.1.1.16). Catalysed by galactitol 2-dehydrogenase / sorbitol dehydrogenase: BRPE64_ACDS05300.
* D-Tagatose <=> D-Tagatose 6-phosphate. ATP + D-Tagatose <=> ADP + D-Tagatose 6-phosphate (R02927, EC 2.7.1.101). Catalysed by tagatose kinase: BRPE64_CCDS02480.
* D-Galactose <=> D-Galactonate. D-Galactose + Oxygen + H2O <=> D-Galactonate + Hydrogen peroxide (R01098, EC 1.1.3.9). Catalysed by galactose oxidase: BRPE64_CCDS05110.
* sn-Glycerol 3-phosphate <=> Glycerone phosphate. sn-Glycerol 3-phosphate + NAD+ <=> Glycerone phosphate + NADH + H+ (R00842, EC 1.1.1.94). Catalysed by glycerol-3-phosphate dehydrogenase (NAD(P)+): gpsA (BRPE64_ACDS02000).
* sn-Glycerol 3-phosphate <=> Glycerone phosphate. sn-Glycerol 3-phosphate + NADP+ <=> Glycerone phosphate + NADPH + H+ (R00844, EC 1.1.1.94). Catalysed by glycerol-3-phosphate dehydrogenase (NAD(P)+): gpsA.
* sn-Glycerol 3-phosphate <=> Glycerol. ATP + Glycerol <=> ADP + sn-Glycerol 3-phosphate (R00847, EC 2.7.1.30). Catalysed by glycerol kinase: BRPE64_ACDS04310, BRPE64_CCDS00370.
* sn-Glycerol 3-phosphate <=> Glycerone phosphate. sn-Glycerol 3-phosphate + FAD <=> Glycerone phosphate + FADH2 (R00848, EC 1.1.5.3). Catalysed by glycerol-3-phosphate dehydrogenase: glpD (BRPE64_CCDS00380).
* sn-Glycerol 3-phosphate <=> 1-Acyl-sn-glycerol 3-phosphate. Acyl phosphate + sn-Glycerol 3-phosphate <=> 1-Acyl-sn-glycerol 3-phosphate + Orthophosphate (R12241, EC 2.3.1.275). Catalysed by acyl phosphate:glycerol-3-phosphate acyltransferase: BRPE64_ACDS22570.
* 1,2-Diacyl-sn-glycerol <=> Phosphatidate. ATP + 1,2-Diacyl-sn-glycerol <=> ADP + Phosphatidate (R02240, EC 2.7.1.107). Catalysed by diacylglycerol kinase (ATP): BRPE64_ACDS14570, BRPE64_ACDS18440.
* N-Acetyl-D-glucosamine 6-phosphate <=> D-Glucosamine 6-phosphate. N-Acetyl-D-glucosamine 6-phosphate + H2O <=> D-Glucosamine 6-phosphate + Acetate (R02059, EC 3.5.1.25). Catalysed by N-acetylglucosamine-6-phosphate deacetylase: nagA (BRPE64_ACDS02230).
* 1-Aminocyclopropane-1-carboxylate <=> 2-Oxobutanoate. 1-Aminocyclopropane-1-carboxylate + H2O <=> 2-Oxobutanoate + Ammonia (R00997, EC 3.5.99.7). Catalysed by 1-aminocyclopropane-1-carboxylate deaminase: BRPE64_CCDS08300.
* Globotriaosylceramide <=> Globoside. H2O + Globoside <=> N-Acetyl-D-galactosamine + Globotriaosylceramide (R05963, EC 3.2.1.52). Catalysed by hexosaminidase: BRPE64_ACDS13740.
* GM3 <=> GM2. GM2 + H2O <=> GM3 + N-Acetyl-D-galactosamine (R06004, EC 3.2.1.52). Catalysed by hexosaminidase: BRPE64_ACDS13740.
* Pectate <=> D-Galacturonate. Pectate + H2O <=> D-Galacturonate + Pectate (R01982, EC 3.2.1.15). Catalysed by polygalacturonase: BRPE64_DCDS10230.
* Pectate <=> 4-(4-Deoxy-alpha-D-gluc-4-enuronosyl)-D-galacturonate. Pectate <=> 4-(4-Deoxy-alpha-D-gluc-4-enuronosyl)-D-galacturonate + Pectate (R02361, EC 4.2.2.2). Catalysed by pectate lyase: BRPE64_BCDS01870.
* Phosphatidylethanolamine <=> Phosphatidate. Phosphatidylethanolamine + H2O <=> Ethanolamine + Phosphatidate (R02051, EC 3.1.4.4). Catalysed by phospholipase D1/2: BRPE64_BCDS11410.
* Ethanolamine <=> Acetaldehyde. Ethanolamine <=> Acetaldehyde + Ammonia (R00749, EC 4.3.1.7). Catalysed by ethanolamine ammonia-lyase large subunit: eutB (BRPE64_BCDS08980).
* CDP-diacylglycerol <=> Phosphatidylglycerophosphate. CDP-diacylglycerol + sn-Glycerol 3-phosphate <=> CMP + Phosphatidylglycerophosphate (R01801, EC 2.7.8.5). Catalysed by CDP-diacylglycerol---glycerol-3-phosphate 3-phosphatidyltransferase: pgsA (BRPE64_ACDS19550).
* Cardiolipin <=> Phosphatidylglycerol. 2 Phosphatidylglycerol <=> Cardiolipin + Glycerol (R07390, EC 2.7.8.-). Catalysed by cardiolipin synthase A/B: ybhO (BRPE64_ACDS03040), BRPE64_ACDS11730, cls (BRPE64_DCDS02940).
* Cardiolipin <=> Phosphatidylglycerol. Phosphatidylglycerol + Phosphatidylethanolamine <=> Cardiolipin + Ethanolamine (R11062, EC 2.7.8.-). Catalysed by cardiolipin synthase C: BRPE64_ACDS20190, ymdC (BRPE64_DCDS03890).
* D-Glucose 6-phosphate <=> D-Glucose. ATP + D-Glucose <=> ADP + D-Glucose 6-phosphate (R00299, EC 2.7.1.2). Catalysed by glucokinase: glk.
* D-Glucose 6-phosphate <=> D-Fructose 6-phosphate (R00771, EC 5.3.1.9). Catalysed by glucose-6-phosphate isomerase: pgi.
* D-Ornithine <=> 5-Amino-2-oxopentanoic acid. D-Ornithine + 2-Oxo acid <=> 5-Amino-2-oxopentanoic acid + D-Amino acid (R02459, EC 2.6.1.21). Catalysed by D-alanine transaminase: BRPE64_ACDS01720.
* Lactosylceramide sulfate <=> Gangliotriaosylceramide-II3 sulfate. Gangliotriaosylceramide-II3 sulfate + H2O <=> Lactosylceramide sulfate + N-Acetyl-D-galactosamine (R12963, EC 3.2.1.52). Catalysed by hexosaminidase: BRPE64_ACDS13740.
* Glutathione <=> Cys-Gly. Glutathione + H2O <=> Cys-Gly + L-Glutamate (R00494, EC 3.4.19.13). Catalysed by gamma-glutamyltranspeptidase / glutathione hydrolase: BRPE64_ACDS04340, BRPE64_BCDS08710, BRPE64_CCDS04380.
* Cys-Gly <=> Glycine + L-Cysteine. Cys-Gly + H2O <=> L-Cysteine + Glycine (R00899, EC 3.4.11.1, 3.4.11.2). Catalysed by leucyl aminopeptidase: pepA (BRPE64_ACDS06360); aminopeptidase N: pepN (BRPE64_ACDS07660).
* Glutathione <=> (5-L-Glutamyl)-L-amino acid. Glutathione + L-Amino acid <=> Cys-Gly + (5-L-Glutamyl)-L-amino acid (R01262, EC 2.3.2.2). Catalysed by gamma-glutamyltranspeptidase / glutathione hydrolase: BRPE64_ACDS04340, BRPE64_BCDS08710, BRPE64_CCDS04380.
* Glutathione <=> R-S-Glutathione. RX + Glutathione <=> Halide + R-S-Glutathione (R03522, EC 2.5.1.18). Catalysed by glutathione S-transferase: BRPE64_ACDS00670, BRPE64_ACDS00950, BRPE64_ACDS03600, BRPE64_ACDS06780, BRPE64_ACDS15350, BRPE64_ACDS26630, BRPE64_BCDS00550, BRPE64_BCDS05610, BRPE64_BCDS06550, BRPE64_BCDS12090, BRPE64_CCDS01200, BRPE64_CCDS02150, BRPE64_CCDS03220, BRPE64_CCDS07130, BRPE64_DCDS00280, yliJ (BRPE64_DCDS02610), BRPE64_DCDS07920, BRPE64_DCDS11040, BRPE64_ECDS03170.
* R-S-Glutathione <=> R-S-Cysteinylglycine. R-S-Glutathione + H2O <=> R-S-Cysteinylglycine + L-Glutamate (R03916, EC 2.3.2.2). Catalysed by gamma-glutamyltranspeptidase / glutathione hydrolase: BRPE64_ACDS04340, BRPE64_BCDS08710, BRPE64_CCDS04380.
* R-S-Cysteinylglycine <=> S-Substituted L-cysteine. R-S-Cysteinylglycine + H2O <=> S-Substituted L-cysteine + Glycine (R04951, EC 3.4.11.1, 3.4.11.2). Catalysed by leucyl aminopeptidase: pepA; aminopeptidase N: pepN.
* Glutathione <=> 5-Oxoproline + Cys-Gly. Glutathione <=> Cys-Gly + 5-Oxoproline (R11861, EC 4.3.2.7). Catalysed by glutathione-specific gamma-glutamylcyclotransferase: BRPE64_ACDS04210, chaC (BRPE64_ECDS00360).
* Glutathione disulfide <=> Glutathione. Hydrogen peroxide + 2 Glutathione <=> Glutathione disulfide + 2 H2O (R00274, EC 1.11.1.9). Catalysed by glutathione peroxidase: BRPE64_ACDS11720.
* Glutathione disulfide <=> Glutathione. 2 Glutathione + ROOH <=> Glutathione disulfide + H2O + ROH (R12578, EC 1.11.1.27). Catalysed by glutaredoxin/glutathione-dependent peroxiredoxin: BRPE64_ACDS24110.
* L-Fuculose 1-phosphate <=> Glycerone phosphate. L-Fuculose 1-phosphate <=> Glycerone phosphate + (S)-Lactaldehyde (R02262, EC 4.1.2.17). Catalysed by L-fuculose-phosphate aldolase: BRPE64_DCDS01780, BRPE64_ECDS02800.
* L-Fucose <=> L-Fucono-1,5-lactone. L-Fucose + NAD+ <=> L-Fucono-1,5-lactone + NADH + H+ (R08926, EC 1.1.1.122). Catalysed by D-threo-aldose 1-dehydrogenase: BRPE64_BCDS14140.
* L-Fucono-1,5-lactone <=> L-Fuconate. L-Fucono-1,5-lactone + H2O <=> L-Fuconate (R10689, EC 3.1.1.120). Catalysed by L-fucono-1,5-lactonase: BRPE64_BCDS14130.
* Nitroalkane <=> Nitrite. Ethylnitronate + Oxygen + Reduced FMN <=> Acetaldehyde + Nitrite + FMN + H2O (R00025, EC 1.13.12.16). Catalysed by nitronate monooxygenase: BRPE64_ACDS00800, BRPE64_DCDS10550, BRPE64_DCDS11720.
* Peptide <=> L-Proline. Peptide + H2O <=> L-Proline + Peptide (R00135, EC 3.4.11.5). Catalysed by proline iminopeptidase: BRPE64_BCDS03720.
* Pyridoxal <=> Pyridoxal phosphate. Pyridoxal phosphate + H2O <=> Pyridoxal + Orthophosphate (R00173, EC 3.1.3.74). Catalysed by sugar-phosphatase / pyridoxal phosphatase: BRPE64_ACDS01160.
* (R)-Malate <=> Pyruvate. (R)-Malate + NAD+ <=> Pyruvate + CO2 + NADH + H+ (R00215, EC 1.1.1.83). Catalysed by tartrate dehydrogenase/decarboxylase / D-malate dehydrogenase: BRPE64_BCDS10310, BRPE64_CCDS06310, BRPE64_DCDS04260.
* 4-Carboxy-4-hydroxy-2-oxoadipate <=> Oxaloacetate. 4-Carboxy-4-hydroxy-2-oxoadipate <=> Oxaloacetate + Pyruvate (R00350, EC 4.1.3.17). Catalysed by 4-hydroxy-4-methyl-2-oxoglutarate aldolase: BRPE64_DCDS10440.
* 4-Hydroxy-2-oxoglutarate <=> Glyoxylate. 4-Hydroxy-2-oxoglutarate <=> Pyruvate + Glyoxylate (R00470, EC 4.1.3.42). Catalysed by 2-dehydro-3-deoxyphosphogluconate aldolase / (4S)-4-hydroxy-2-oxoglutarate aldolase: eda.
* L-Asparagine <=> L-Aspartate. L-Asparagine + H2O <=> L-Aspartate + Ammonia (R00485, EC 3.5.1.1). Catalysed by L-asparaginase: ansB (BRPE64_ACDS13000); L-asparaginase / beta-aspartyl-peptidase: BRPE64_BCDS03940.
* Nitrile <=> Ammonia. Nitrile + 2 H2O <=> Carboxylate + Ammonia (R00540, EC 3.5.5.1). Catalysed by nitrilase: BRPE64_DCDS10080, BRPE64_DCDS11260.
* ITP <=> IMP. ITP + H2O <=> IMP + Diphosphate (R00720, EC 3.6.1.66). Catalysed by XTP/dITP diphosphohydrolase: BRPE64_ACDS07500.
* ITP <=> IDP. ATP + IDP <=> ADP + ITP (R00722, EC 2.7.4.6). Catalysed by nucleoside-diphosphate kinase: ndk.
* Ethanol <=> Acetaldehyde. Ethanol + NADP+ <=> Acetaldehyde + NADPH + H+ (R00746, EC 1.1.1.2). Catalysed by alcohol dehydrogenase (NADP+): BRPE64_DCDS08850; alcohol dehydrogenase (NADP+): yahK (BRPE64_DCDS11510).
* Ethanol <=> Acetaldehyde. Ethanol + NAD+ <=> Acetaldehyde + NADH + H+ (R00754, EC 1.1.1.1). Catalysed by S-(hydroxymethyl)glutathione dehydrogenase / alcohol dehydrogenase: BRPE64_ACDS05220, BRPE64_BCDS10920, BRPE64_CCDS06760.
* Mannitol <=> D-Fructose. Mannitol + NAD+ <=> D-Fructose + NADH + H+ (R00868, EC 1.1.1.11). Catalysed by D-arabinitol 4-dehydrogenase: BRPE64_ACDS05390.
* D-Sorbitol <=> D-Fructose. D-Sorbitol + NAD+ <=> D-Fructose + NADH + H+ (R00875, EC 1.1.1.-). Catalysed by galactitol 2-dehydrogenase / sorbitol dehydrogenase: BRPE64_ACDS05300.
* D-Ribose <=> D-Ribose 5-phosphate. ATP + D-Ribose <=> ADP + D-Ribose 5-phosphate (R01051, EC 2.7.1.15). Catalysed by ribokinase: BRPE64_ACDS14110, BRPE64_DCDS05680.
* ADP-ribose <=> D-Ribose 5-phosphate. ADP-ribose + H2O <=> AMP + D-Ribose 5-phosphate (R01054, EC 3.6.1.13, 3.6.1.-). Catalysed by ADP-ribose diphosphatase: BRPE64_ACDS17360.
* O-Acetyl-L-homoserine <=> L-Homocysteine. O-Acetyl-L-homoserine + Hydrogen sulfide <=> L-Homocysteine + Acetate (R01287, EC 2.5.1.49). Catalysed by O-acetylhomoserine (thiol)-lyase: BRPE64_ACDS11050, BRPE64_ACDS15340.
* Phenyllactate <=> Phenylpyruvate. Phenyllactate + NAD+ <=> Phenylpyruvate + NADH + H+ (R01370, EC 1.1.1.237). Catalysed by hydroxycarboxylate dehydrogenase B: ybiC (BRPE64_BCDS06860).
* Phenyllactate <=> Phenylpyruvate. Phenyllactate + NADP+ <=> Phenylpyruvate + NADPH + H+ (R01371, EC 1.1.1.237). Catalysed by hydroxycarboxylate dehydrogenase B: ybiC.
* Acyl-[acyl-carrier protein] <=> trans-2,3-Dehydroacyl-[acyl-carrier protein]. Acyl-[acyl-carrier protein] + NADP+ <=> trans-2,3-Dehydroacyl-[acyl-carrier protein] + NADPH + H+ (R01404, EC 1.3.1.10). Catalysed by enoyl-[acyl-carrier protein] reductase I: fabI.
* 5-Methylcytosine <=> Thymine. 5-Methylcytosine + H2O <=> Thymine + Ammonia (R01411, EC 3.5.4.1). Catalysed by cytosine/creatinine deaminase: codA.
* D-Xylose <=> D-Xylonolactone. D-Xylose + NAD+ <=> D-Xylonolactone + NADH + H+ (R01429, EC 1.1.1.175). Catalysed by D-xylose 1-dehydrogenase: BRPE64_ACDS23500, BRPE64_BCDS11570.
* D-Xylonate <=> 2-Dehydro-3-deoxy-D-xylonate. D-Xylonate <=> 2-Dehydro-3-deoxy-D-xylonate + H2O (R02429, EC 4.2.1.82). Catalysed by xylonate dehydratase: BRPE64_BCDS11580.
* Cob(I)alamin <=> Cobamide coenzyme. ATP + Cob(I)alamin <=> Triphosphate + Cobamide coenzyme (R01492, EC 2.5.1.17). Catalysed by cob(I)alamin adenosyltransferase: BRPE64_ACDS03890; cob(I)alamin adenosyltransferase: BRPE64_BCDS09190.
* Deoxycytidine <=> dCMP. dCMP + H2O <=> Deoxycytidine + Orthophosphate (R01664, EC 3.1.3.5). Catalysed by 5'-nucleotidase: BRPE64_ACDS02880; 5'/3'-nucleotidase: BRPE64_ACDS15980, BRPE64_ACDS16600.
* Pyridoxal <=> Pyridoxine. Pyridoxine + NADP+ <=> Pyridoxal + NADPH + H+ (R01708, EC 1.1.1.65). Catalysed by pyridoxine 4-dehydrogenase: BRPE64_ECDS00560.
* Pyridoxal <=> Pyridoxamine. Pyridoxamine + H2O + Oxygen <=> Pyridoxal + Ammonia + Hydrogen peroxide (R01710, EC 1.4.3.5). Catalysed by pyridoxamine 5'-phosphate oxidase: pdxH.
* Pyridoxal <=> Pyridoxine. Pyridoxine + Oxygen <=> Pyridoxal + Hydrogen peroxide (R01711, EC 1.4.3.5). Catalysed by pyridoxamine 5'-phosphate oxidase: pdxH.
* (R)-S-Lactoylglutathione <=> (R)-Lactate. (R)-S-Lactoylglutathione + H2O <=> Glutathione + (R)-Lactate (R01736, EC 3.1.2.6). Catalysed by hydroxyacylglutathione hydrolase: gloB (BRPE64_ACDS19410), BRPE64_ACDS28730.
* 2-Keto-D-gluconic acid <=> D-Gluconic acid. D-Gluconic acid + NADP+ <=> 2-Keto-D-gluconic acid + NADPH + H+ (R01739, EC 1.1.1.215). Catalysed by glyoxylate/hydroxypyruvate/2-ketogluconate reductase: BRPE64_ACDS15250, BRPE64_ACDS19980.
* 2-Keto-D-gluconic acid <=> D-Gluconic acid. D-Gluconic acid + FAD <=> 2-Keto-D-gluconic acid + FADH2 (R01741, EC 1.1.99.3). Catalysed by gluconate 2-dehydrogenase (acceptor) , cytochrome c subunit: BRPE64_DCDS03710.
* O-Acetyl-L-homoserine <=> L-Homoserine. Acetyl-CoA + L-Homoserine <=> CoA + O-Acetyl-L-homoserine (R01776, EC 2.3.1.31). Catalysed by homoserine O-acetyltransferase/O-succinyltransferase: BRPE64_ACDS00540, BRPE64_CCDS06750.
* Quinate <=> 3-Dehydroquinate. Quinate + NAD+ <=> 3-Dehydroquinate + NADH + H+ (R01872, EC 1.1.1.24). Catalysed by quinate/shikimate dehydrogenase (NAD+): BRPE64_ACDS08590.
* D-Glucosamine <=> D-Glucosamine 6-phosphate. ATP + D-Glucosamine <=> ADP + D-Glucosamine 6-phosphate (R01961, EC 2.7.1.8). Catalysed by glucosamine kinase: BRPE64_ACDS01150.
* O-Acetyl-L-homoserine <=> L-Homocysteine. O-Acetyl-L-homoserine + Thiosulfate + Thioredoxin + H+ <=> L-Homocysteine + Sulfite + Thioredoxin disulfide + Acetate (R02026). Catalysed by O-acetylhomoserine (thiol)-lyase: BRPE64_ACDS11050, BRPE64_ACDS15340.
* Imidazole-4-acetaldehyde <=> Imidazole-4-acetate. Imidazole-4-acetaldehyde + NAD+ + H2O <=> Imidazole-4-acetate + NADH + H+ (R04065, EC 1.2.1.3). Catalysed by aldehyde dehydrogenase (NAD+): BRPE64_ACDS21080, BRPE64_BCDS02370, BRPE64_BCDS07470, BRPE64_CCDS00220, BRPE64_CCDS06450, BRPE64_CCDS07480, BRPE64_DCDS05660, BRPE64_DCDS06590.
* (S)-Lactaldehyde <=> (S)-Lactate. (S)-Lactaldehyde + NAD+ + H2O <=> (S)-Lactate + NADH + H+ (R01446, EC 1.2.1.22). Catalysed by lactaldehyde dehydrogenase / glycolaldehyde dehydrogenase: aldA.
* Nicotinamide-beta-riboside <=> Nicotinamide D-ribonucleotide. Nicotinamide D-ribonucleotide + H2O <=> Nicotinamide-beta-riboside + Orthophosphate (R02323, EC 3.1.3.5). Catalysed by 5'-nucleotidase: BRPE64_ACDS02880; 5'/3'-nucleotidase: BRPE64_ACDS15980, BRPE64_ACDS16600.
* Nicotinamide D-ribonucleotide <=> NAD+. NAD+ + H2O <=> AMP + Nicotinamide D-ribonucleotide (R00103, EC 3.6.1.22). Catalysed by NAD+ diphosphatase: BRPE64_DCDS11070.
* Nicotinamide D-ribonucleotide <=> NAD+. ATP + Nicotinamide D-ribonucleotide <=> Diphosphate + NAD+ (R00137, EC 2.7.7.18). Catalysed by nicotinate-nucleotide adenylyltransferase: nadD.
* Nicotinamide D-ribonucleotide <=> Nicotinate D-ribonucleotide. Nicotinamide D-ribonucleotide + H2O <=> Nicotinate D-ribonucleotide + Ammonia (R02322, EC 3.5.1.42). Catalysed by nicotinamide-nucleotide amidase: BRPE64_ACDS23460.
* L-Rhamnofuranose <=> L-Rhamnono-1,4-lactone. L-Rhamnofuranose + NAD+ <=> L-Rhamnono-1,4-lactone + NADH + H+ (R03942, EC 1.1.1.173). Catalysed by L-rhamnose 1-dehydrogenase: BRPE64_BCDS05710.
* L-Rhamnonate <=> 2-Dehydro-3-deoxy-L-rhamnonate. L-Rhamnonate <=> 2-Dehydro-3-deoxy-L-rhamnonate + H2O (R03774, EC 4.2.1.90). Catalysed by L-rhamnonate dehydratase: BRPE64_BCDS05700.
* 2-Dehydro-3-deoxy-L-rhamnonate <=> 2,4-Diketo-3-deoxy-L-fuconate. 2-Dehydro-3-deoxy-L-rhamnonate + NAD+ <=> 2,4-Diketo-3-deoxy-L-fuconate + NADH + H+ (R11339, EC 1.1.1.401). Catalysed by 2-dehydro-3-deoxy-L-rhamnonate dehydrogenase (NAD+): BRPE64_BCDS05680, BRPE64_BCDS08830, BRPE64_CCDS02950.
* 2,4-Diketo-3-deoxy-L-fuconate <=> (S)-Lactate. 2,4-Diketo-3-deoxy-L-fuconate + H2O <=> (S)-Lactate + Pyruvate (R10691, EC 3.7.1.26). Catalysed by 2,4-didehydro-3-deoxy-L-rhamnonate hydrolase: BRPE64_BCDS08840, BRPE64_BCDS14110, BRPE64_CCDS02960.
* Deoxyuridine <=> dUMP. dUMP + H2O <=> Deoxyuridine + Orthophosphate (R02102, EC 3.1.3.5). Catalysed by 5'-nucleotidase: BRPE64_ACDS02880; 5'/3'-nucleotidase: BRPE64_ACDS15980, BRPE64_ACDS16600.
* (R)-Lactaldehyde <=> Methylglyoxal. (R)-Lactaldehyde + NAD+ <=> Methylglyoxal + NADH + H+ (R02527, EC 1.1.1.79). Catalysed by glyoxylate/hydroxypyruvate reductase: BRPE64_ACDS00870, BRPE64_CCDS06270.
* (R)-S-Lactoylglutathione <=> Methylglyoxal. (R)-S-Lactoylglutathione <=> Glutathione + Methylglyoxal (R02530, EC 4.4.1.5). Catalysed by lactoylglutathione lyase: gloA (BRPE64_ACDS04130), BRPE64_CCDS00440.
* 6-Phospho-2-dehydro-D-gluconate <=> 6-Phospho-D-gluconate. 6-Phospho-D-gluconate + NAD+ <=> 6-Phospho-2-dehydro-D-gluconate + NADH + H+ (R02032, EC 1.1.1.43). Catalysed by phosphogluconate 2-dehydrogenase: BRPE64_ECDS01190.
* 6-Phospho-2-dehydro-D-gluconate <=> 6-Phospho-D-gluconate. 6-Phospho-D-gluconate + NADP+ <=> 6-Phospho-2-dehydro-D-gluconate + NADPH + H+ (R02034, EC 1.1.1.43). Catalysed by phosphogluconate 2-dehydrogenase: BRPE64_ECDS01190.
* beta-D-Fructose 6-phosphate <=> alpha-D-Glucose 6-phosphate. alpha-D-Glucose 6-phosphate <=> beta-D-Fructose 6-phosphate (R02740, EC 5.3.1.9). Catalysed by glucose-6-phosphate isomerase: pgi.
* 2-Deoxy-D-ribose 5-phosphate <=> D-Glyceraldehyde 3-phosphate. 2-Deoxy-D-ribose 5-phosphate <=> D-Glyceraldehyde 3-phosphate + Acetaldehyde (R01066, EC 4.1.2.4). Catalysed by deoxyribose-phosphate aldolase: deoC (BRPE64_DCDS05650).
* 2-Deoxy-D-ribose 5-phosphate <=> Deoxyribose. 2-Deoxy-D-ribose 5-phosphate + ADP <=> Deoxyribose + ATP (R02750, EC 2.7.1.15). Catalysed by ribokinase: BRPE64_ACDS14110, BRPE64_DCDS05680.
* 3-Oxoacyl-[acyl-carrier protein] <=> (3R)-3-Hydroxyacyl-[acyl-carrier protein]. (3R)-3-Hydroxyacyl-[acyl-carrier protein] + NADP+ <=> 3-Oxoacyl-[acyl-carrier protein] + NADPH + H+ (R02767, EC 1.1.1.100). Catalysed by 3-oxoacyl-[acyl-carrier protein] reductase: BRPE64_ACDS09410, BRPE64_ACDS16540, BRPE64_ACDS19780, BRPE64_ACDS21090, BRPE64_BCDS08700, BRPE64_BCDS11370, BRPE64_CCDS01140, BRPE64_CCDS02640, BRPE64_CCDS07990, BRPE64_DCDS06240, BRPE64_DCDS06710, BRPE64_DCDS07340, BRPE64_ECDS00200, BRPE64_ECDS00730, BRPE64_ECDS02130.
* (3R)-3-Hydroxyacyl-[acyl-carrier protein] <=> trans-2,3-Dehydroacyl-[acyl-carrier protein]. (3R)-3-Hydroxyacyl-[acyl-carrier protein] <=> trans-2,3-Dehydroacyl-[acyl-carrier protein] + H2O (R10208, EC 4.2.1.59). Catalysed by 3-hydroxyacyl-[acyl-carrier-protein] dehydratase: fabZ.
* UDP-N-acetylmuramoyl-L-alanine <=> UDP-N-acetylmuramoyl-L-alanyl-D-glutamate. ATP + UDP-N-acetylmuramoyl-L-alanine + D-Glutamate <=> ADP + Orthophosphate + UDP-N-acetylmuramoyl-L-alanyl-D-glutamate (R02783, EC 6.3.2.9). Catalysed by UDP-N-acetylmuramoylalanine--D-glutamate ligase: murD (BRPE64_ACDS24190).
* UDP-N-acetylmuramoyl-L-alanyl-gamma-D-glutamyl-L-lysine <=> UDPMurNAc(oyl-L-Ala-D-gamma-Glu-L-Lys-D-Ala-D-Ala). ATP + UDP-N-acetylmuramoyl-L-alanyl-gamma-D-glutamyl-L-lysine + D-Alanyl-D-alanine <=> ADP + Orthophosphate + UDPMurNAc(oyl-L-Ala-D-gamma-Glu-L-Lys-D-Ala-D-Ala) (R04573, EC 6.3.2.10). Catalysed by UDP-N-acetylmuramoyl-tripeptide--D-alanyl-D-alanine ligase: murF.
* UDPMurNAc(oyl-L-Ala-D-gamma-Glu-L-Lys-D-Ala-D-Ala) <=> MurAc(oyl-L-Ala-D-gamma-Glu-L-Lys-D-Ala-D-Ala)-diphospho-undecaprenol. UDPMurNAc(oyl-L-Ala-D-gamma-Glu-L-Lys-D-Ala-D-Ala) + di-trans,poly-cis-Undecaprenyl phosphate <=> UMP + MurAc(oyl-L-Ala-D-gamma-Glu-L-Lys-D-Ala-D-Ala)-diphospho-undecaprenol (R05629, EC 2.7.8.13). Catalysed by phospho-N-acetylmuramoyl-pentapeptide-transferase: mraY.
* MurAc(oyl-L-Ala-D-gamma-Glu-L-Lys-D-Ala-D-Ala)-diphospho-undecaprenol <=> Undecaprenyl-diphospho-N-acetylmuramoyl-(N-acetylglucosamine)-L-alanyl-gamma-D-glutamyl-L-lysyl-D-alanyl-D-alanine. MurAc(oyl-L-Ala-D-gamma-Glu-L-Lys-D-Ala-D-Ala)-diphospho-undecaprenol + UDP-N-acetyl-alpha-D-glucosamine <=> Undecaprenyl-diphospho-N-acetylmuramoyl-(N-acetylglucosamine)-L-alanyl-gamma-D-glutamyl-L-lysyl-D-alanyl-D-alanine + UDP (R05662, EC 2.4.1.227). Catalysed by UDP-N-acetylglucosamine--N-acetylmuramyl-(pentapeptide) pyrophosphoryl-undecaprenol N-acetylglucosamine transferase: murG.
